Cardiolipin Biosynthesis CL(i-15:0/a-17:0/i-17:0/i-22:0) (PW578576)

Organism: Bos taurus
Category: Metabolic
Propagated by homology from PW374905

Summary
Cardiolipin (CL) is an important component of the inner mitochondrial membrane where it constitutes about 20% of the total lipid composition. It is essential for the optimal function of numerous enzymes that are involved in mitochondrial energy metabolism (Wikipedia). Cardiolipin biosynthesis occurs mainly in the mitochondria, but there also exists an alternative synthesis route for CDP-diacylglycerol that takes place in the endoplasmic reticulum. This second route may supplement this pathway. All membrane-localized enzymes are coloured dark green in the image. First, dihydroxyacetone phosphate (or glycerone phosphate) from glycolysis is used by the cytosolic enzyme glycerol-3-phosphate dehydrogenase [NAD(+)] to synthesize sn-glycerol 3-phosphate. Second, the mitochondrial outer membrane enzyme glycerol-3-phosphate acyltransferase esterifies an acyl-group to the sn-1 position of sn-glycerol 3-phosphate to form 1-acyl-sn-glycerol 3-phosphate (lysophosphatidic acid or LPA). Third, the enzyme 1-acyl-sn-glycerol-3-phosphate acyltransferase converts LPA into phosphatidic acid (PA or 1,2-diacyl-sn-glycerol 3-phosphate) by esterifying an acyl-group to the sn-2 position of the glycerol backbone. PA is then transferred to the inner mitochondrial membrane to continue cardiolipin synthesis. Fourth, magnesium-dependent phosphatidate cytidylyltransferase catalyzes the conversion of PA into CDP-diacylglycerol. Fifth, CDP-diacylglycerol--glycerol-3-phosphate 3-phosphatidyltransferase synthesizes phosphatidylglycerophosphate (PGP). Sixth, phosphatidylglycerophosphatase and protein-tyrosine phosphatase dephosphorylates PGP to form phosphatidylglycerol (PG). Last, cardiolipin synthase catalyzes the synthesis of cardiolipin by transferring a phosphatidyl group from a second CDP-diacylglycerol to PG. It requires a divalent metal cation cofactor.

Reactions among these elements
1. Dihydroxyacetone phosphate + NADH => Glycerol 3-phosphate + NAD; catalysed by Glycerol-3-phosphate dehydrogenase [NAD(+)], cytoplasmic (GPD1)
2. Isopentadecanoyl-CoA + Glycerol 3-phosphate => Coenzyme A + LysoPA(i-15:0/0:0); catalysed by Glycerol-3-phosphate acyltransferase

Proteins
Glycerol-3-phosphate dehydrogenase [NAD(+)], cytoplasmic (GPD1, Q5EA88); Glycerol-3-phosphate dehydrogenase [NAD(+)], cytoplasmic (GPD1, Q2HJE6); Phosphatidate cytidylyltransferase 2 (CDS2, A0JNC1); CDP-diacylglycerol--glycerol-3-phosphate 3-phosphatidyltransferase, mitochondrial (PGS1, Q2KJ28); Glycerol-3-phosphate acyltransferase; 1-Acyl-sn-glycerol-3-phosphate acyltransferase epsilon; Phosphatidylglycerophosphatase and protein-tyrosine phosphatase 1; Cardiolipin synthase

Genes in the diagram
GPAM, AGPAT4, PTPMT1, CRLS1

Metabolites
Anteisoheptadecanoyl-CoA; CDP-DG(i-15:0/a-17:0); CDP-DG(i-17:0/i-22:0); Coenzyme A; Cytidine monophosphate; Cytidine triphosphate; Dihydroxyacetone phosphate; Glycerol 3-phosphate; Hydrogen Ion; Isopentadecanoyl-CoA; LysoPA(i-15:0/0:0); NAD; NADH; PG(16:0/16:0); Phosphate; Pyrophosphate; Water